# Biosynthesis of cofactors - Sinorhizobium fredii NGR234 (part 2 of 2)
KEGG pathway rhi01240
Organism: Sinorhizobium fredii NGR234 (Prokaryotes > Bacteria > Alphaproteobacteria > Sinorhizobium)
Derived from the reference map by orthology, which does not show that the pathway is active here.

[Cobalamin biosynthesis, cobyrinate a,c-diamide => cobalamin (module M00122, partly present)]
3) Adenosyl cobyrinate hexaamide => Adenosyl cobinamide. ATP + Adenosyl cobyrinate hexaamide + (R)-1-Aminopropan-2-ol <=> ADP + Orthophosphate + Adenosyl cobinamide (R07302, EC 6.3.1.10). Catalysed by cobalamin biosynthesis protein CobC: cobC (NGR_c18130); adenosylcobinamide-phosphate synthase: cobD (NGR_c18120).
4) Adenosyl cobinamide => Adenosyl cobinamide phosphate. Adenosyl cobinamide + ATP <=> Adenosyl cobinamide phosphate + ADP (R05221, EC 2.7.1.156). Catalysed by adenosylcobinamide kinase / adenosylcobinamide-phosphate guanylyltransferase: cobP (NGR_c18210). Alternatively: Adenosyl cobinamide + GTP <=> Adenosyl cobinamide phosphate + GDP (R06558, EC 2.7.1.156). Catalysed by adenosylcobinamide kinase / adenosylcobinamide-phosphate guanylyltransferase: cobP.
* Alternative to steps 3-4: Adenosyl cobyrinate hexaamide => Adenosyl cobinamide phosphate. Adenosyl cobyrinate hexaamide + D-1-Aminopropan-2-ol O-phosphate + ATP <=> Adenosyl cobinamide phosphate + ADP + Orthophosphate (R06529, EC 6.3.1.10). Catalysed by cobalamin biosynthesis protein CobC: cobC; adenosylcobinamide-phosphate synthase: cobD.
5) Adenosyl cobinamide phosphate => Adenosine-GDP-cobinamide. Adenosyl cobinamide phosphate + GTP <=> Adenosine-GDP-cobinamide + Diphosphate (R05222, EC 2.7.7.62). Catalysed by adenosylcobinamide kinase / adenosylcobinamide-phosphate guanylyltransferase: cobP.
6) New starting compound: Dimethylbenzimidazole => N1-(5-Phospho-alpha-D-ribosyl)-5,6-dimethylbenzimidazole. Nicotinate D-ribonucleotide + Dimethylbenzimidazole <=> Nicotinate + N1-(5-Phospho-alpha-D-ribosyl)-5,6-dimethylbenzimidazole + H+ (R04148, EC 2.4.2.21). Catalysed by nicotinate-nucleotide--dimethylbenzimidazole phosphoribosyltransferase: cobU (NGR_c17340).
7) N1-(5-Phospho-alpha-D-ribosyl)-5,6-dimethylbenzimidazole => alpha-Ribazole. Reaction R04594. No gene is listed for this step.
8) Adenosine-GDP-cobinamide + alpha-Ribazole => Cobamide coenzyme. Reaction R05223. No gene is listed for this step.

[Pimeloyl-ACP biosynthesis, BioC-BioH pathway, malonyl-ACP => pimeloyl-ACP (module M00572, partly present)]
1) Malonyl-[acyl-carrier protein] => Malonyl-[acp] methyl ester. Reaction R09543. No gene is listed for this step.
2) Malonyl-[acp] methyl ester => 3-Ketoglutaryl-[acp] methyl ester. Malonyl-[acp] methyl ester + Malonyl-[acyl-carrier protein] <=> 3-Ketoglutaryl-[acp] methyl ester + CO2 + Acyl-carrier protein (R10115, EC 2.3.1.179, 2.3.1.41). Catalysed by 3-oxoacyl-[acyl-carrier-protein] synthase I: fabB (NGR_c35760); 3-oxoacyl-[acyl-carrier-protein] synthase II: NGR_b04900, fabF1 (NGR_b08670), NGR_c08930, fabF2 (NGR_c18050), NGR_c18060.
3) 3-Ketoglutaryl-[acp] methyl ester => 3-Hydroxyglutaryl-[acp] methyl ester. 3-Ketoglutaryl-[acp] methyl ester + NADPH + H+ <=> 3-Hydroxyglutaryl-[acp] methyl ester + NADP+ (R10116, EC 1.1.1.100). Catalysed by 3-oxoacyl-[acyl-carrier protein] reductase: fabG1 (NGR_b04340), NGR_b13130, NGR_c08910, NGR_c22370, NGR_c30140, NGR_c30920.
4) 3-Hydroxyglutaryl-[acp] methyl ester => Enoylglutaryl-[acp] methyl ester. 3-Hydroxyglutaryl-[acp] methyl ester <=> Enoylglutaryl-[acp] methyl ester + H2O (R10117, EC 4.2.1.59). Catalysed by 3-hydroxyacyl-[acyl-carrier-protein] dehydratase: fabZ (NGR_c13430), NGR_c18070.
5) Enoylglutaryl-[acp] methyl ester => Glutaryl-[acp] methyl ester. Enoylglutaryl-[acp] methyl ester + NADPH + H+ <=> Glutaryl-[acp] methyl ester + NADP+ (R10118, EC 1.3.1.10). Catalysed by enoyl-[acyl-carrier protein] reductase I: fabI1 (NGR_b13650), fabI3 (NGR_c05170), fabI2 (NGR_c35750).
6) Glutaryl-[acp] methyl ester => 3-Ketopimeloyl-[acp] methyl ester. Glutaryl-[acp] methyl ester + Malonyl-[acyl-carrier protein] <=> 3-Ketopimeloyl-[acp] methyl ester + CO2 + Acyl-carrier protein (R10119, EC 2.3.1.179, 2.3.1.41). Catalysed by 3-oxoacyl-[acyl-carrier-protein] synthase I: fabB; 3-oxoacyl-[acyl-carrier-protein] synthase II: NGR_b04900, fabF1, NGR_c08930, fabF2, NGR_c18060.
7) 3-Ketopimeloyl-[acp] methyl ester => 3-Hydroxypimeloyl-[acp] methyl ester. 3-Ketopimeloyl-[acp] methyl ester + NADPH + H+ <=> 3-Hydroxypimeloyl-[acp] methyl ester + NADP+ (R10120, EC 1.1.1.100). Catalysed by 3-oxoacyl-[acyl-carrier protein] reductase: fabG1, NGR_b13130, NGR_c08910, NGR_c22370, NGR_c30140, NGR_c30920.
8) 3-Hydroxypimeloyl-[acp] methyl ester => Enoylpimeloyl-[acp] methyl ester. 3-Hydroxypimeloyl-[acp] methyl ester <=> Enoylpimeloyl-[acp] methyl ester + H2O (R10121, EC 4.2.1.59). Catalysed by 3-hydroxyacyl-[acyl-carrier-protein] dehydratase: fabZ, NGR_c18070.
9) Enoylpimeloyl-[acp] methyl ester => Pimeloyl-[acyl-carrier protein] methyl ester. Enoylpimeloyl-[acp] methyl ester + NADPH + H+ <=> Pimeloyl-[acyl-carrier protein] methyl ester + NADP+ (R10122, EC 1.3.1.10). Catalysed by enoyl-[acyl-carrier protein] reductase I: fabI1, fabI3, fabI2.
10) Pimeloyl-[acyl-carrier protein] methyl ester => Pimeloyl-[acyl-carrier protein]. Reaction R09725. No gene is listed for this step.

[Ubiquinone biosynthesis, O2-independent, prokaryotes, chorismate (+ polyprenyl-PP) => ubiquinol (module M00989, partly present)]
1) Chorismate <=> 4-Hydroxybenzoate. Reaction R01302. No gene is listed for this step.
2) 4-Hydroxybenzoate + all-trans-Polyprenyl diphosphate => 4-Hydroxy-3-polyprenylbenzoate. all-trans-Polyprenyl diphosphate + 4-Hydroxybenzoate <=> 4-Hydroxy-3-polyprenylbenzoate + Diphosphate (R05000, EC 2.5.1.39). Catalysed by 4-hydroxybenzoate polyprenyltransferase: NGR_c04790.
3) 4-Hydroxy-3-polyprenylbenzoate => 2-Polyprenylphenol. 2-Polyprenylphenol + CO2 <=> 4-Hydroxy-3-polyprenylbenzoate (R04985, EC 4.1.1.98). Catalysed by 4-hydroxy-3-polyprenylbenzoate decarboxylase: NGR_c09810; flavin prenyltransferase: ubiX (NGR_b02010).
4) 2-Polyprenylphenol => 2-Polyprenyl-6-hydroxyphenol. 2-Polyprenylphenol + Prephenate + Acceptor <=> 2-Polyprenyl-6-hydroxyphenol + Phenylpyruvate + CO2 + Reduced acceptor (R13439, EC 1.97.1.15). Catalysed by 2-(all-trans-polyprenyl)phenol 6-hydroxylase (prephenate) UbiU: NGR_c09790; 2-(all-trans-polyprenyl)phenol 6-hydroxylase (prephenate) UbiV: NGR_c09780.
5) 2-Polyprenyl-6-hydroxyphenol => 2-Polyprenyl-6-methoxyphenol. 2-Polyprenyl-6-hydroxyphenol + S-Adenosyl-L-methionine <=> 2-Polyprenyl-6-methoxyphenol + S-Adenosyl-L-homocysteine (R08769, EC 2.1.1.222). Catalysed by 2-polyprenyl-6-hydroxyphenyl methylase / 3-demethylubiquinone-9 3-methyltransferase: ubiG (NGR_c26610).
6) 2-Polyprenyl-6-methoxyphenol => 2-Methoxy-6-all-trans-polyprenyl-1,4-benzoquinol. 2-Polyprenyl-6-methoxyphenol + Prephenate + Acceptor <=> 2-Methoxy-6-all-trans-polyprenyl-1,4-benzoquinol + Phenylpyruvate + CO2 + Reduced acceptor (R13440, EC 1.97.1.15). Catalysed by 2-(all-trans-polyprenyl)phenol 6-hydroxylase (prephenate) UbiU: NGR_c09790; 2-(all-trans-polyprenyl)phenol 6-hydroxylase (prephenate) UbiV: NGR_c09780.
7) 2-Methoxy-6-all-trans-polyprenyl-1,4-benzoquinol => 5-Methoxy-2-methyl-3-(all-trans-polyprenyl)benzene-1,4-diol. S-Adenosyl-L-methionine + 2-Methoxy-6-all-trans-polyprenyl-1,4-benzoquinol <=> S-Adenosyl-L-homocysteine + 5-Methoxy-2-methyl-3-(all-trans-polyprenyl)benzene-1,4-diol (R09737, EC 2.1.1.201). Catalysed by demethylmenaquinone methyltransferase / 2-methoxy-6-polyprenyl-1,4-benzoquinol methylase: ubiE3 (NGR_c37130).
8) 5-Methoxy-2-methyl-3-(all-trans-polyprenyl)benzene-1,4-diol => 3-Demethylubiquinol. 5-Methoxy-2-methyl-3-(all-trans-polyprenyl)benzene-1,4-diol + Prephenate + Acceptor <=> 3-Demethylubiquinol + Phenylpyruvate + CO2 + Reduced acceptor (R13441, EC 1.97.1.15). Catalysed by 2-(all-trans-polyprenyl)phenol 6-hydroxylase (prephenate) UbiU: NGR_c09790; 2-(all-trans-polyprenyl)phenol 6-hydroxylase (prephenate) UbiV: NGR_c09780.
9) 3-Demethylubiquinol => Ubiquinol. S-Adenosyl-L-methionine + 3-Demethylubiquinol <=> S-Adenosyl-L-homocysteine + Ubiquinol (R12657, EC 2.1.1.64). Catalysed by 2-polyprenyl-6-hydroxyphenyl methylase / 3-demethylubiquinone-9 3-methyltransferase: ubiG.

[De novo pyrimidine biosynthesis, glutamine (+ PRPP) => UMP (module M00051, partly present)]
1) L-Glutamine => Carbamoyl phosphate. 2 ATP + L-Glutamine + HCO3- + H2O <=> 2 ADP + Orthophosphate + L-Glutamate + Carbamoyl phosphate (R00575, EC 6.3.5.5). Catalysed by carbamoyl-phosphate synthase large subunit: NGR_b11920, carB (NGR_c15750); carbamoyl-phosphate synthase small subunit: carA (NGR_c22740).
2) Carbamoyl phosphate => N-Carbamoyl-L-aspartate. Carbamoyl phosphate + L-Aspartate <=> Orthophosphate + N-Carbamoyl-L-aspartate (R01397, EC 2.1.3.2). Catalysed by aspartate carbamoyltransferase catalytic subunit: NGR_c10900.
3) N-Carbamoyl-L-aspartate => (S)-Dihydroorotate. (S)-Dihydroorotate + H2O <=> N-Carbamoyl-L-aspartate (R01993, EC 3.5.2.3). Catalysed by dihydroorotase: pyrC (NGR_c01140), NGR_c10890.
4) (S)-Dihydroorotate => Orotate. (S)-Dihydroorotate + Quinone <=> Orotate + Hydroquinone (R01868, EC 1.3.5.2). Catalysed by dihydroorotate dehydrogenase: pyrD (NGR_c01810).
5) Orotate + 5-Phospho-alpha-D-ribose 1-diphosphate => Orotidine 5'-phosphate. Orotidine 5'-phosphate + Diphosphate <=> Orotate + 5-Phospho-alpha-D-ribose 1-diphosphate (R01870, EC 2.4.2.10). Catalysed by orotate phosphoribosyltransferase: pyrE (NGR_c01150).
6) Orotidine 5'-phosphate => UMP. Orotidine 5'-phosphate <=> UMP + CO2 (R00965, EC 4.1.1.23). Catalysed by orotidine-5'-phosphate decarboxylase: pyrF (NGR_c36700).

[Pyridoxal phosphate biosynthesis, erythrose-4P => pyridoxal-P (module M00124, partly present)]
1) D-Erythrose 4-phosphate <=> 4-Phospho-D-erythronate. Reaction R01825. No gene is listed for this step.
2) 4-Phospho-D-erythronate <=> 2-Oxo-3-hydroxy-4-phosphobutanoate. Reaction R04210. No gene is listed for this step.
3) 2-Oxo-3-hydroxy-4-phosphobutanoate <=> O-Phospho-4-hydroxy-L-threonine. O-Phospho-4-hydroxy-L-threonine + 2-Oxoglutarate <=> 2-Oxo-3-hydroxy-4-phosphobutanoate + L-Glutamate (R05085, EC 2.6.1.52). Catalysed by phosphoserine aminotransferase: serC (NGR_c27710).
4) O-Phospho-4-hydroxy-L-threonine => 2-Amino-3-oxo-4-phosphonooxybutyrate. O-Phospho-4-hydroxy-L-threonine + NAD+ <=> 2-Amino-3-oxo-4-phosphonooxybutyrate + NADH + H+ (R05681, EC 1.1.1.262). Catalysed by 4-hydroxythreonine-4-phosphate dehydrogenase: NGR_b06680, pdxA2 (NGR_b21130), pdxA3 (NGR_c08990).
5) 2-Amino-3-oxo-4-phosphonooxybutyrate => 3-Amino-2-oxopropyl phosphate. 2-Amino-3-oxo-4-phosphonooxybutyrate <=> 3-Amino-2-oxopropyl phosphate + CO2 (R07406, EC 1.1.1.262). Catalysed by 4-hydroxythreonine-4-phosphate dehydrogenase: NGR_b06680, pdxA2, pdxA3.
6) 3-Amino-2-oxopropyl phosphate => Pyridoxine phosphate. 3-Amino-2-oxopropyl phosphate + 1-Deoxy-D-xylulose 5-phosphate <=> Pyridoxine phosphate + Orthophosphate + 2 H2O (R05838, EC 2.6.99.2). Catalysed by pyridoxine 5-phosphate synthase: pdxJ (NGR_c19930).
7) Pyridoxine phosphate => Pyridoxal phosphate. Pyridoxine phosphate + Oxygen <=> Hydrogen peroxide + Pyridoxal phosphate (R00278, EC 1.4.3.5). Catalysed by pyridoxamine 5'-phosphate oxidase: pdxH (NGR_c05140).

[Thiamine biosynthesis, prokaryotes, AIR (+ DXP/glycine) => TMP/TPP (module M00895, partly present)]
1) Sulfur-carrier protein => Adenylyl-[sulfur-carrier protein]. Reaction R07459. No gene is listed for this step.
2) Adenylyl-[sulfur-carrier protein] => Thiocarboxy-[sulfur-carrier protein]. Reaction R07461. No gene is listed for this step.
3) New starting compound: Glycine => Iminoglycine. Glycine + Oxygen <=> Iminoglycine + Hydrogen peroxide (R07463, EC 1.4.3.19). Catalysed by glycine oxidase: NGR_b02920, NGR_c24000.
4) 1-Deoxy-D-xylulose 5-phosphate + Iminoglycine + Thiocarboxy-[sulfur-carrier protein] => 2-[(2R,5Z)-2-Carboxy-4-methylthiazol-5(2H)-ylidene]ethyl phosphate. 1-Deoxy-D-xylulose 5-phosphate + Iminoglycine + Thiocarboxy-[sulfur-carrier protein] <=> 2-[(2R,5Z)-2-Carboxy-4-methylthiazol-5(2H)-ylidene]ethyl phosphate + Sulfur-carrier protein + 2 H2O (R10247, EC 2.8.1.10). Catalysed by thiazole synthase: thiG (NGR_b02910).
5) 2-[(2R,5Z)-2-Carboxy-4-methylthiazol-5(2H)-ylidene]ethyl phosphate => 2-(2-Carboxy-4-methylthiazol-5-yl)ethyl phosphate. Reaction R09977. No gene is listed for this step.
6) New starting compound: Aminoimidazole ribotide => 4-Amino-2-methyl-5-(phosphooxymethyl)pyrimidine. Aminoimidazole ribotide + S-Adenosyl-L-methionine <=> 4-Amino-2-methyl-5-(phosphooxymethyl)pyrimidine + 5'-Deoxyadenosine + L-Methionine + Formate + CO (R03472, EC 4.1.99.17). Catalysed by phosphomethylpyrimidine synthase: thiC (NGR_b02930).
7) 4-Amino-2-methyl-5-(phosphooxymethyl)pyrimidine => 4-Amino-5-hydroxymethyl-2-methylpyrimidine diphosphate. ATP + 4-Amino-2-methyl-5-(phosphooxymethyl)pyrimidine <=> ADP + 4-Amino-5-hydroxymethyl-2-methylpyrimidine diphosphate (R04509, EC 2.7.4.7). Catalysed by hydroxymethylpyrimidine/phosphomethylpyrimidine kinase: thiD (NGR_b18410).
8) 4-Amino-5-hydroxymethyl-2-methylpyrimidine diphosphate + 2-(2-Carboxy-4-methylthiazol-5-yl)ethyl phosphate => Thiamin monophosphate. 4-Amino-5-hydroxymethyl-2-methylpyrimidine diphosphate + 2-(2-Carboxy-4-methylthiazol-5-yl)ethyl phosphate <=> Thiamin monophosphate + Diphosphate + CO2 (R10712, EC 2.5.1.3). Catalysed by thiamine-phosphate pyrophosphorylase: NGR_b02900, thiE (NGR_c28250).
9) Thiamin monophosphate => Thiamin diphosphate. Reaction R00617. No gene is listed for this step.

[Pantothenate biosynthesis, valine/L-aspartate => pantothenate (module M00119, partly present)]
1) L-Valine <=> 3-Methyl-2-oxobutanoic acid. L-Valine + 2-Oxoglutarate <=> 3-Methyl-2-oxobutanoic acid + L-Glutamate (R01214, EC 2.6.1.42). Catalysed by branched-chain amino acid aminotransferase: NGR_c07270, ilvE (NGR_c35490).
2) 3-Methyl-2-oxobutanoic acid => 2-Dehydropantoate. 5,10-Methylenetetrahydrofolate + 3-Methyl-2-oxobutanoic acid + H2O <=> Tetrahydrofolate + 2-Dehydropantoate (R01226, EC 2.1.2.11). Catalysed by 3-methyl-2-oxobutanoate hydroxymethyltransferase: NGR_b17080, panB (NGR_c20940).
3) 2-Dehydropantoate => (R)-Pantoate. Reaction R02472. No gene is listed for this step.
4) New starting compound: L-Aspartate => beta-Alanine. L-Aspartate <=> beta-Alanine + CO2 (R00489, EC 4.1.1.11). Catalysed by aspartate 1-decarboxylase: panD (NGR_b12520).
5) (R)-Pantoate + beta-Alanine => Pantothenate. ATP + (R)-Pantoate + beta-Alanine <=> AMP + Diphosphate + Pantothenate (R02473, EC 6.3.2.1). Catalysed by pantoate--beta-alanine ligase: panC (NGR_c20950).

[Further reactions]
* Demethylmenaquinol => Menaquinol. Demethylmenaquinol + S-Adenosyl-L-methionine <=> Menaquinol + S-Adenosyl-L-homocysteine (R09736, EC 2.1.1.163). Catalysed by demethylmenaquinone methyltransferase / 2-methoxy-6-polyprenyl-1,4-benzoquinol methylase: ubiE3.
* 2-Polyprenyl-6-methoxyphenol => 2-Methoxy-6-all-trans-polyprenyl-1,4-benzoquinol. 2-Polyprenyl-6-methoxyphenol + Oxygen <=> 2-Methoxy-6-all-trans-polyprenyl-1,4-benzoquinol + H2O (R12658, EC 1.14.13.-). Catalysed by 2-octaprenyl-6-methoxyphenol hydroxylase: NGR_c14480, NGR_c31520.
* Coproporphyrin III => Fe-coproporphyrin III. Fe-coproporphyrin III + 2 H+ <=> Coproporphyrin III + Fe2+ (R11329, EC 4.99.1.9). Catalysed by protoporphyrin/coproporphyrin ferrochelatase: hemH.
* Glycine => 5-Aminolevulinate. Succinyl-CoA + Glycine <=> 5-Aminolevulinate + CoA + CO2 (R00830, EC 2.3.1.37). Catalysed by 5-aminolevulinate synthase: hemA (NGR_c30700).
* Sirohydrochlorin => Siroheme. Siroheme + 2 H+ <=> Fe2+ + Sirohydrochlorin (R02864, EC 4.99.1.4). Catalysed by uroporphyrin-III C-methyltransferase / precorrin-2 dehydrogenase / sirohydrochlorin ferrochelatase: NGR_b11360, cysG.
* D-Glucose 1-phosphate => UDP-glucose. UTP + D-Glucose 1-phosphate <=> Diphosphate + UDP-glucose (R00289, EC 2.7.7.9). Catalysed by UTP--glucose-1-phosphate uridylyltransferase: NGR_b18390, exoN (NGR_c28650).
* UDP-glucose => UDP-glucuronate. UDP-glucose + H2O + 2 NAD+ <=> UDP-glucuronate + 2 NADH + 2 H+ (R00286, EC 1.1.1.22). Catalysed by UDPglucose 6-dehydrogenase: ugdH (NGR_c08370).
* L-Gulonate => L-Gulono-1,4-lactone. L-Gulono-1,4-lactone + H2O <=> L-Gulonate (R02933, EC 3.1.1.17). Catalysed by gluconolactonase: gnl (NGR_b22240).
* Thiamine => Thiamin diphosphate. ATP + Thiamine <=> AMP + Thiamin diphosphate (R00619, EC 2.7.6.2). Catalysed by thiamine pyrophosphokinase: NGR_c32580.
* 3-Aminopropanal => beta-Alanine. 3-Aminopropanal + NAD+ + H2O <=> beta-Alanine + NADH + H+ (R00904, EC 1.2.1.3). Catalysed by aldehyde dehydrogenase (NAD+): NGR_b06360, NGR_b06430, NGR_b06980, NGR_b12880, NGR_c25410.
* 8-Amino-7-(carboxyamino)nonanoate => Dethiobiotin. 8-Amino-7-(carboxyamino)nonanoate + ATP <=> Dethiobiotin + ADP + Orthophosphate (R12934, EC 6.3.3.3). Catalysed by dethiobiotin synthetase: bioD.
* Chorismate => 4-Amino-4-deoxychorismate. Chorismate + L-Glutamine <=> 4-Amino-4-deoxychorismate + L-Glutamate (R01716, EC 2.6.1.85). Catalysed by para-aminobenzoate synthetase component I: NGR_c28430.
* 4-Amino-4-deoxychorismate => 4-Aminobenzoate. 4-Amino-4-deoxychorismate <=> 4-Aminobenzoate + Pyruvate (R05553, EC 4.1.3.38). Catalysed by 4-amino-4-deoxychorismate lyase: NGR_c28440.
* Phylloquinone => Phylloquinol. Phylloquinone + NADH + H+ <=> Phylloquinol + NAD+ (R03816, EC 1.6.5.2). Catalysed by NAD(P)H dehydrogenase (quinone): NGR_c36370; NAD(P)H dehydrogenase (quinone): NGR_c14790; NAD(P)H dehydrogenase (quinone): NGR_c19880.
* Heme => Heme O. Heme + H2O + trans,trans-Farnesyl diphosphate <=> Heme O + Diphosphate (R07411, EC 2.5.1.141). Catalysed by heme o synthase: ctaB (NGR_c05250).
* Heme O => Heme A. Heme O + H2O + 2 Acceptor <=> Heme A + 2 Reduced acceptor (R07412, EC 1.17.99.9). Catalysed by heme a synthase: NGR_c10180.
* GTP => 7,8-Dihydroneopterin 3'-triphosphate. GTP + H2O <=> 7,8-Dihydroneopterin 3'-triphosphate + Formate (R00424, EC 3.5.4.16). Catalysed by GTP cyclohydrolase IA: folE.
* 7,8-Dihydroneopterin 3'-triphosphate => 6-Pyruvoyltetrahydropterin. 7,8-Dihydroneopterin 3'-triphosphate <=> 6-Pyruvoyltetrahydropterin + Triphosphate (R04286, EC 4.2.3.12). Catalysed by 6-pyruvoyltetrahydropterin/6-carboxytetrahydropterin synthase: NGR_b18170.
* 4-Methyl-5-(2-phosphooxyethyl)thiazole + 4-Amino-5-hydroxymethyl-2-methylpyrimidine diphosphate => Thiamin monophosphate. 4-Amino-5-hydroxymethyl-2-methylpyrimidine diphosphate + 4-Methyl-5-(2-phosphooxyethyl)thiazole <=> Diphosphate + Thiamin monophosphate (R03223, EC 2.5.1.3). Catalysed by thiamine-phosphate pyrophosphorylase: NGR_b02900, thiE.
* Menaquinone => Menaquinol. Menaquinone + H+ + NADH <=> Menaquinol + NAD+ (R02964, EC 1.6.5.2). Catalysed by NAD(P)H dehydrogenase (quinone): NGR_c36370; NAD(P)H dehydrogenase (quinone): NGR_c14790; NAD(P)H dehydrogenase (quinone): NGR_c19880.
* NAD+ => NADP+. ATP + NAD+ <=> ADP + NADP+ (R00104, EC 2.7.1.23). Catalysed by NAD+ kinase: NGR_c11180.
* Dihydrofolate <=> Folate. Dihydrofolate + NAD+ <=> Folate + NADH + H+ (R02235, EC 1.5.1.3). Catalysed by dihydrofolate reductase: folA.
* Folate => Tetrahydrofolate. Tetrahydrofolate + 2 NAD+ <=> Folate + 2 NADH + 2 H+ (R00937, EC 1.5.1.3). Catalysed by dihydrofolate reductase: folA.
* Tetrahydrofolate <=> THF-L-glutamate. ATP + Tetrahydrofolate + L-Glutamate <=> ADP + Orthophosphate + THF-L-glutamate (R00942, EC 6.3.2.17). Catalysed by dihydrofolate synthase / folylpolyglutamate synthase: folC.
* Folate => Tetrahydrofolate. Tetrahydrofolate + 2 NADP+ <=> Folate + 2 NADPH + 2 H+ (R00940, EC 1.5.1.3). Catalysed by dihydrofolate reductase: folA.
* Dihydrofolate <=> Folate. Dihydrofolate + NADP+ <=> Folate + NADPH + H+ (R02236, EC 1.5.1.3). Catalysed by dihydrofolate reductase: folA.
* UDP-glucuronate <=> UDP-D-galacturonate (R01385, EC 5.1.3.6). Catalysed by UDP-glucuronate 4-epimerase: NGR_c08380.
* 4-Amino-5-hydroxymethyl-2-methylpyrimidine => 4-Amino-2-methyl-5-(phosphooxymethyl)pyrimidine. ATP + 4-Amino-5-hydroxymethyl-2-methylpyrimidine <=> ADP + 4-Amino-2-methyl-5-(phosphooxymethyl)pyrimidine (R03471, EC 2.7.1.49). Catalysed by hydroxymethylpyrimidine/phosphomethylpyrimidine kinase: thiD.
* Enzyme N6-(dihydrolipoyl)lysine <=> Enzyme N6-(lipoyl)lysine. Enzyme N6-(dihydrolipoyl)lysine + NAD+ <=> Enzyme N6-(lipoyl)lysine + NADH + H+ (R07618, EC 1.8.1.4). Catalysed by dihydrolipoyl dehydrogenase: NGR_b19370, NGR_c12880, lpdA2 (NGR_c29920), lpdA1 (NGR_c31220).
* Pyridoxal <=> Pyridoxal phosphate. ATP + Pyridoxal <=> ADP + Pyridoxal phosphate (R00174, EC 2.7.1.35). Catalysed by pyridoxine kinase: NGR_c33250.
* L-Methionine => S-Adenosyl-L-methionine. Orthophosphate + Diphosphate + S-Adenosyl-L-methionine <=> ATP + L-Methionine + H2O (R00177, EC 2.5.1.6). Catalysed by S-adenosylmethionine synthetase: metK (NGR_c00480).
* Nicotinamide => Nicotinate. Nicotinamide + H2O <=> Nicotinate + Ammonia (R01268, EC 3.5.1.19). Catalysed by nicotinamidase/pyrazinamidase: NGR_c02110.
* Nicotinate => Nicotinate D-ribonucleotide. Nicotinate D-ribonucleotide + Diphosphate + ADP + Orthophosphate <=> Nicotinate + 5-Phospho-alpha-D-ribose 1-diphosphate + ATP + H2O + H+ (R01724, EC 6.3.4.21). Catalysed by nicotinate phosphoribosyltransferase: pncB (NGR_c02120).
* Cob(I)alamin => Cobamide coenzyme. ATP + Cob(I)alamin <=> Triphosphate + Cobamide coenzyme (R01492, EC 2.5.1.17). Catalysed by cob(I)alamin adenosyltransferase: NGR_c26880; cob(I)alamin adenosyltransferase: cobO.
* Pyridoxine <=> Pyridoxine phosphate. ATP + Pyridoxine <=> ADP + Pyridoxine phosphate (R01909, EC 2.7.1.35). Catalysed by pyridoxine kinase: NGR_c33250.
* 3-(4-Hydroxyphenyl)pyruvate => Homogentisate. 3-(4-Hydroxyphenyl)pyruvate + Oxygen <=> Homogentisate + CO2 (R02521, EC 1.13.11.27). Catalysed by 4-hydroxyphenylpyruvate dioxygenase: NGR_c30010.
* L-Cysteine => [Enzyme]-S-sulfanylcysteine. [Enzyme]-cysteine + L-Cysteine <=> [Enzyme]-S-sulfanylcysteine + L-Alanine (R07460, EC 2.8.1.7). Catalysed by cysteine desulfurase: nifS (NGR_a00930), NGR_c15400.
* Reduced FMN => Dimethylbenzimidazole. Reduced FMN + Oxygen <=> Dimethylbenzimidazole + D-Erythrose 4-phosphate + H2O (R09083, EC 1.13.11.79). Catalysed by 5,6-dimethylbenzimidazole synthase: bluB (NGR_c16920).
* 7,8-Dihydrobiopterin => Tetrahydrobiopterin. Tetrahydrobiopterin + NADP+ <=> 7,8-Dihydrobiopterin + NADPH + H+ (R11765, EC 1.5.1.3). Catalysed by dihydrofolate reductase: folA.
* THF-polyglutamate <=> THF-polyglutamate. ATP + THF-polyglutamate(n) + L-Glutamate <=> ADP + Orthophosphate + THF-polyglutamate(n+1) (R04241, EC 6.3.2.17). Catalysed by dihydrofolate synthase / folylpolyglutamate synthase: folC.

[Other genes on the map]
* NGR_c09800: putative lipid carrier protein-like protein [K24843]

[Modules complete in this genome]
* Tetrahydrofolate biosynthesis, GTP => THF (M00126)
* Adenine ribonucleotide biosynthesis, IMP => ADP,ATP (M00049)
* Pyrimidine ribonucleotide biosynthesis, UMP => UDP/UTP,CDP/CTP (M00052)
* C1-unit interconversion, prokaryotes (M00140)
* NAD biosynthesis, aspartate => quinolinate => NAD (M00115)
* Glutathione biosynthesis, glutamate => glutathione (M00118)
* Coenzyme A biosynthesis, pantothenate => CoA (M00120)
* Biotin biosynthesis, pimeloyl-ACP/CoA => biotin (M00123)
* Lipoic acid biosynthesis, plants and bacteria, octanoyl-ACP => dihydrolipoyl-E2/H (M00881)
* Molybdenum cofactor biosynthesis, GTP => molybdenum cofactor (M00880)
* Cobalamin biosynthesis, aerobic, uroporphyrinogen III => precorrin 2 => cobyrinate a,c-diamide (M00925)
